One subsystem of 37915.26 (emmamglass/ProbioticsAndWomensHealth), a genome-scale metabolic model of Dietzia maris: 17 reactions and 26 genes.
The model file names no subsystems; reactions are grouped by the subsystem or pathway that their identifiers have in BiGG, VMH, KEGG or MetaCyc, so a group may be only a fragment of its pathway.
Gene identifiers with a prefix, such as avi:Avi_0614, appear to be sequence matches in KEGG and can belong to other species.

1. L-Arogenate hydro-lyase (decarboxylating), EC 4.2.1.51, 4.2.1.91
   Pretyrosine + H+ → H2O + CO2 + L-Phenylalanine  (cytosol)
   Genes: avi:Avi_0614 or dlu:A6035_01740 or cun:Cul210932_2191 or abq:ABAZ39_06145 or ipo:Ilyop_1568 or nen:NCHU2750_06930

2. Dahpsyn-Rxn.N, EC 2.5.1.54, 4.1.2.15
   D-Erythrose4-phosphate + H2O + Phosphoenolpyruvate → Phosphate + DAHP  (cytosol)
   Genes: dlu:A6035_06360 or dit:C3V38_00430

3. 3-Dehydroquinate-Synthase-Rxn.D, EC 4.2.3.4
   DAHP → 5-Dehydroquinate + Phosphate  (cytosol)
   Genes: dit:C3V38_14260

4. 3-DEHYDROQUINATE-DEHYDRATASE-RXN, EC 4.2.1.10
   5-Dehydroquinate ⇌ H2O + 3-Dehydroshikimate  (cytosol)
   Genes: dlu:A6035_15315

5. Shikimate 5-Dehydrogenase, EC 1.1.1.25, 1.1.1.282
   Shikimate + NADP ⇌ 3-Dehydroshikimate + NADPH + H+  (cytosol)
   Genes: dlu:A6035_08280 or ptp:RCA23_c30470

6. ATP:shikimate 3-phosphotransferase, EC 2.7.1.71
   ATP + Shikimate ⇌ ADP + H+ + 3-phosphoshikimate  (cytosol)
   Genes: dit:C3V38_14265

7. 3-Phosphoshikimate 1-Carboxyvinyltransferase, EC 2.5.1.19
   3-phosphoshikimate + Phosphoenolpyruvate → 5-O--1-Carboxyvinyl-3-phosphoshikimate + Phosphate  (cytosol)
   Genes: dpc:A6048_04720

8. Chorismate Synthase, EC 4.2.3.5
   5-O--1-Carboxyvinyl-3-phosphoshikimate → Phosphate + Chorismate  (cytosol)
   Genes: dit:C3V38_14270

9. ANS, EC 4.1.3.27
   L-Glutamine + Chorismate → Pyruvate + L-Glutamate + H+ + Anthranilate  (cytosol)
   Genes: dlu:A6035_06875

10. ANPRT, EC 2.4.2.18
   Anthranilate + PRPP → N-5-phosphoribosyl-anthranilate + PPi + H+  (cytosol)
   Genes: sat:SYN_02590 or daa:AKL17_1428 or dlu:A6035_06305

11. Chorismate Pyruvate-Lyase (Amino-Accepting; Anthranilate-Forming), EC 4.1.3.27
   NH3 + Chorismate → H2O + Pyruvate + H+ + Anthranilate  (cytosol)
   Genes: dlu:A6035_06875

12. Chorismate Mutase, EC 5.4.99.5
   Chorismate → Prephenate  (cytosol)
   Genes: dit:C3V38_01280

13. Prephenate Dehydratase, EC 4.2.1.51, 4.2.1.91
   Prephenate + H+ → H2O + CO2 + Phenylpyruvate  (cytosol)
   Genes: avi:Avi_0614 or dlu:A6035_01740 or cun:Cul210932_2191 or abq:ABAZ39_06145 or ipo:Ilyop_1568 or nen:NCHU2750_06930

14. Prephenate Dehydrogenase, EC 1.3.1.12
   NAD + Prephenate → NADH + CO2 + p-hydroxyphenylpyruvate  (cytosol)
   Genes: abac:LuPra_03726 or dlu:A6035_02135

15. 1-(2-Carboxyphenylamino)-1-deoxy-D-ribulose-5-phosphate, EC 4.1.1.48
   1-(2-carboxyphenylamino)-1-deoxyribulose 5-phosphate + H+ → H2O + CO2 + Indoleglycerol phosphate  (cytosol)
   Genes: dit:C3V38_12620

16. (1S,2R)-1-C-(Indol-3-Yl)Glycerol 3-Phosphate D-Glyceraldehyde-3-Phosphate-Lyase, EC 4.1.2.8, 4.2.1.20
   Indoleglycerol phosphate ⇌ Glyceraldehyde3-phosphate + indol  (cytosol)
   Genes: dlu:A6035_06895 or dit:C3V38_12625 or dlu:A6035_00165

17. L-Serine hydro-lyase (adding indoleglycerol-phosphate), EC 4.2.1.122, 4.2.1.20
   L-Serine + indol → L-Tryptophan + H2O  (cytosol)
   Genes: dlu:A6035_06895 or dit:C3V38_12625 or dlu:A6035_00165

Subsystem: Phenylalanine, tyrosine and tryptophan biosynthesis